Aminoacyl-tRNA biosynthesis - Neorhizobium sp. NCHU2750
KEGG pathway nen00970
Organism: Neorhizobium sp. NCHU2750 (Prokaryotes > Bacteria > Alphaproteobacteria > Neorhizobium)
The steps and any description are KEGG's general ones. This genome's genes are matched to them by orthology.
Class: Genetic Information Processing > Translation

Reactions:
- L-Tyrosine => L-Tyrosyl-tRNA(Tyr). ATP + L-Tyrosine + tRNA(Tyr) <=> AMP + Diphosphate + L-Tyrosyl-tRNA(Tyr) (R02918, EC 6.1.1.1). Catalysed by tyrosyl-tRNA synthetase: tyrS (NCHU2750_18460).
- L-Alanine => L-Alanyl-tRNA. ATP + L-Alanine + tRNA(Ala) <=> AMP + Diphosphate + L-Alanyl-tRNA (R03038, EC 6.1.1.7). Catalysed by alanyl-tRNA synthetase: alaS (NCHU2750_17520).
- L-Arginine => L-Arginyl-tRNA(Arg). ATP + L-Arginine + tRNA(Arg) <=> AMP + Diphosphate + L-Arginyl-tRNA(Arg) (R03646, EC 6.1.1.19). Catalysed by arginyl-tRNA synthetase: argS (NCHU2750_21490).
- L-Asparaginyl-tRNA(Asn) => L-Aspartyl-tRNA(Asn). L-Asparaginyl-tRNA(Asn) + L-Glutamate + Orthophosphate + ADP <=> L-Aspartyl-tRNA(Asn) + L-Glutamine + ATP + H2O (R04212, EC 6.3.5.6). Catalysed by aspartyl-tRNA(Asn)/glutamyl-tRNA(Gln) amidotransferase subunit A: gatA (NCHU2750_13310), gatA (NCHU2750_54060), gatA (NCHU2750_32310), gatA (NCHU2750_26590), gatA (NCHU2750_11980); aspartyl-tRNA(Asn)/glutamyl-tRNA(Gln) amidotransferase subunit B: gatB (NCHU2750_13370); aspartyl-tRNA(Asn)/glutamyl-tRNA(Gln) amidotransferase subunit C: gatC (NCHU2750_13300).
- L-Cysteine => L-Cysteinyl-tRNA(Cys). ATP + L-Cysteine + tRNA(Cys) <=> AMP + Diphosphate + L-Cysteinyl-tRNA(Cys) (R03650, EC 6.1.1.16). Catalysed by cysteinyl-tRNA synthetase: cysS (NCHU2750_09770).
- Glutaminyl-tRNA => L-Glutamyl-tRNA(Gln). Glutaminyl-tRNA + L-Glutamate + Orthophosphate + ADP <=> L-Glutamyl-tRNA(Gln) + L-Glutamine + ATP + H2O (R03905, EC 6.3.5.7). Catalysed by aspartyl-tRNA(Asn)/glutamyl-tRNA(Gln) amidotransferase subunit A: gatA; aspartyl-tRNA(Asn)/glutamyl-tRNA(Gln) amidotransferase subunit B: gatB; aspartyl-tRNA(Asn)/glutamyl-tRNA(Gln) amidotransferase subunit C: gatC.
- Glycine => Glycyl-tRNA(Gly). ATP + Glycine + tRNA(Gly) <=> AMP + Diphosphate + Glycyl-tRNA(Gly) (R03654, EC 6.1.1.14). Catalysed by glycyl-tRNA synthetase alpha chain: glyQ (NCHU2750_04440); glycyl-tRNA synthetase beta chain: glyS (NCHU2750_04490).
- L-Histidine => L-Histidyl-tRNA(His). ATP + L-Histidine + tRNA(His) <=> AMP + Diphosphate + L-Histidyl-tRNA(His) (R03655, EC 6.1.1.21). Catalysed by histidyl-tRNA synthetase: hisS (NCHU2750_03740).
- L-Isoleucine => L-Isoleucyl-tRNA(Ile). ATP + L-Isoleucine + tRNA(Ile) <=> AMP + Diphosphate + L-Isoleucyl-tRNA(Ile) (R03656, EC 6.1.1.5). Catalysed by isoleucyl-tRNA synthetase: ileS (NCHU2750_03930).
- L-Leucine => L-Leucyl-tRNA. ATP + L-Leucine + tRNA(Leu) <=> AMP + Diphosphate + L-Leucyl-tRNA (R03657, EC 6.1.1.4). Catalysed by leucyl-tRNA synthetase: leuS (NCHU2750_37120).
- L-Lysine => L-Lysyl-tRNA. ATP + L-Lysine + tRNA(Lys) <=> AMP + Diphosphate + L-Lysyl-tRNA (R03658, EC 6.1.1.6). Catalysed by lysyl-tRNA synthetase, class II: lysS (NCHU2750_29500).
- L-Methionine => L-Methionyl-tRNA. ATP + L-Methionine + tRNA(Met) <=> AMP + Diphosphate + L-Methionyl-tRNA (R03659, EC 6.1.1.10). Catalysed by methionyl-tRNA synthetase: metS (NCHU2750_17800).
- L-Methionyl-tRNA + 10-Formyltetrahydrofolate <=> Tetrahydrofolate + N-Formylmethionyl-tRNA (R03940, EC 2.1.2.9). Catalysed by methionyl-tRNA formyltransferase: fmt (NCHU2750_00570).
- L-Phenylalanine => L-Phenylalanyl-tRNA(Phe). ATP + L-Phenylalanine + tRNA(Phe) <=> AMP + Diphosphate + L-Phenylalanyl-tRNA(Phe) (R03660, EC 6.1.1.20). Catalysed by phenylalanyl-tRNA synthetase alpha chain: pheS (NCHU2750_40310); phenylalanyl-tRNA synthetase beta chain: pheT (NCHU2750_40320).
- L-Proline => L-Prolyl-tRNA(Pro). ATP + L-Proline + tRNA(Pro) <=> AMP + Diphosphate + L-Prolyl-tRNA(Pro) (R03661, EC 6.1.1.15). Catalysed by prolyl-tRNA synthetase: proS (NCHU2750_12910).
- L-Serine => L-Seryl-tRNA(Ser). ATP + L-Serine + tRNA(Ser) <=> AMP + Diphosphate + L-Seryl-tRNA(Ser) (R03662, EC 6.1.1.11). Catalysed by seryl-tRNA synthetase: serS (NCHU2750_21410).
- L-Threonine => L-Threonyl-tRNA(Thr). ATP + L-Threonine + tRNA(Thr) <=> AMP + Diphosphate + L-Threonyl-tRNA(Thr) (R03663, EC 6.1.1.3). Catalysed by threonyl-tRNA synthetase: thrS (NCHU2750_19200).
- L-Tryptophan => L-Tryptophanyl-tRNA(Trp). ATP + L-Tryptophan + tRNA(Trp) <=> AMP + Diphosphate + L-Tryptophanyl-tRNA(Trp) (R03664, EC 6.1.1.2). Catalysed by tryptophanyl-tRNA synthetase: trpS (NCHU2750_00340).
- L-Valine => L-Valyl-tRNA(Val). ATP + L-Valine + tRNA(Val) <=> AMP + Diphosphate + L-Valyl-tRNA(Val) (R03665, EC 6.1.1.9). Catalysed by valyl-tRNA synthetase: valS (NCHU2750_21550).
- L-Aspartate => L-Aspartyl-tRNA(Asp). tRNA(Asp) + L-Aspartate + ATP <=> L-Aspartyl-tRNA(Asp) + Diphosphate + AMP (R05577, EC 6.1.1.12). Catalysed by aspartyl-tRNA synthetase: NCHU2750_10730.
- L-Glutamate => L-Glutamyl-tRNA(Glu). tRNA(Glu) + L-Glutamate + ATP <=> L-Glutamyl-tRNA(Glu) + Diphosphate + AMP (R05578, EC 6.1.1.17). Catalysed by glutamyl-tRNA synthetase: gltX (NCHU2750_29490).
- L-Serine => L-Seryl-tRNA(Sec). ATP + L-Serine + tRNA(Sec) <=> AMP + Diphosphate + L-Seryl-tRNA(Sec) (R08218, EC 6.1.1.11). Catalysed by seryl-tRNA synthetase: serS.

Other genes on the map:
- NCHU2750_t390: tRNA-Ala [K14218]
- NCHU2750_t500: tRNA-Ala [K14218]
- NCHU2750_t520: tRNA-Ala [K14218]
- NCHU2750_t460: tRNA-Ala [K14218]
- NCHU2750_t550: tRNA-Ala [K14218]
- NCHU2750_t010: tRNA-Arg [K14219]
- NCHU2750_t350: tRNA-Arg [K14219]
- NCHU2750_t320: tRNA-Arg [K14219]
- NCHU2750_t420: tRNA-Arg [K14219]
- NCHU2750_t210: tRNA-Asn [K14220]
- NCHU2750_t150: tRNA-Asp [K14221]
- NCHU2750_t160: tRNA-Asp [K14221]
- NCHU2750_t220: tRNA-Cys [K14222]
- NCHU2750_t100: tRNA-Gln [K14223]
- NCHU2750_t090: tRNA-Gln [K14223]
- NCHU2750_t260: tRNA-Glu [K14224]
- NCHU2750_t230: tRNA-Glu [K14224]
- NCHU2750_t240: tRNA-Glu [K14224]
- NCHU2750_t250: tRNA-Glu [K14224]
- NCHU2750_t030: tRNA-Gly [K14225]
- NCHU2750_t180: tRNA-Gly [K14225]
- NCHU2750_t440: tRNA-Gly [K14225]
- NCHU2750_t080: tRNA-His [K14226]
- NCHU2750_t400: tRNA-Ile [K14227]
- NCHU2750_t490: tRNA-Ile [K14227]
- NCHU2750_t470: tRNA-Ile [K14227]
- NCHU2750_t540: tRNA-Ile [K14227]
- NCHU2750_t310: tRNA-Leu [K14228]
- NCHU2750_t330: tRNA-Leu [K14228]
- NCHU2750_t530: tRNA-Leu [K14228]
- NCHU2750_t200: tRNA-Leu [K14228]
- NCHU2750_t410: tRNA-Leu [K14228]
- NCHU2750_t290: tRNA-Lys [K14229]
- NCHU2750_t300: tRNA-Lys [K14229]
- NCHU2750_t450: tRNA-Met [K14230]
- NCHU2750_t380: tRNA-Met [K14230]
- NCHU2750_t340: tRNA-Met [K14230]
- NCHU2750_t510: tRNA-Met [K14230]
- NCHU2750_t560: tRNA-Met [K14230]
- NCHU2750_t360: tRNA-Met [K14230]
- NCHU2750_t070: tRNA-Phe [K14231]
- NCHU2750_t130: tRNA-Pro [K14232]
- NCHU2750_t110: tRNA-Pro [K14232]
- NCHU2750_t270: tRNA-Pro [K14232]
- NCHU2750_t480: tRNA-Ser [K14233]
- NCHU2750_t060: tRNA-Ser [K14233]
- NCHU2750_t050: tRNA-Ser [K14233]
- NCHU2750_t120: tRNA-Ser [K14233]
- NCHU2750_t280: tRNA-Ser [K14233]
- NCHU2750_t020: tRNA-Thr [K14234]
- NCHU2750_t430: tRNA-Thr [K14234]
- NCHU2750_t040: tRNA-Thr [K14234]
- NCHU2750_t190: tRNA-Trp [K14235]
- NCHU2750_t170: tRNA-Tyr [K14236]
- NCHU2750_t140: tRNA-Val [K14237]
- NCHU2750_t370: tRNA-Val [K14237]
